Cardiolipin Biosynthesis CL(14:0/22:5(4Z,7Z,10Z,13Z,16Z)/20:3(11Z,14Z,17Z)/22:5(4Z,7Z,10Z,13Z,16Z)) (SMP0202567)

Organism: Homo sapiens
Category: Metabolic

Description
Cardiolipin (CL) is an important component of the inner mitochondrial membrane where it constitutes about 20% of the total lipid composition. It is essential for the optimal function of numerous enzymes that are involved in mitochondrial energy metabolism (Wikipedia). Cardiolipin biosynthesis occurs mainly in the mitochondria, but there also exists an alternative synthesis route for CDP-diacylglycerol that takes place in the endoplasmic reticulum. This second route may supplement this pathway. All membrane-localized enzymes are coloured dark green in the image. First, dihydroxyacetone phosphate (or glycerone phosphate) from glycolysis is used by the cytosolic enzyme glycerol-3-phosphate dehydrogenase [NAD(+)] to synthesize sn-glycerol 3-phosphate. Second, the mitochondrial outer membrane enzyme glycerol-3-phosphate acyltransferase esterifies an acyl-group to the sn-1 position of sn-glycerol 3-phosphate to form 1-acyl-sn-glycerol 3-phosphate (lysophosphatidic acid or LPA). Third, the enzyme 1-acyl-sn-glycerol-3-phosphate acyltransferase converts LPA into phosphatidic acid (PA or 1,2-diacyl-sn-glycerol 3-phosphate) by esterifying an acyl-group to the sn-2 position of the glycerol backbone. PA is then transferred to the inner mitochondrial membrane to continue cardiolipin synthesis. Fourth, magnesium-dependent phosphatidate cytidylyltransferase catalyzes the conversion of PA into CDP-diacylglycerol. Fifth, CDP-diacylglycerol--glycerol-3-phosphate 3-phosphatidyltransferase synthesizes phosphatidylglycerophosphate (PGP). Sixth, phosphatidylglycerophosphatase and protein-tyrosine phosphatase dephosphorylates PGP to form phosphatidylglycerol (PG). Last, cardiolipin synthase catalyzes the synthesis of cardiolipin by transferring a phosphatidyl group from a second CDP-diacylglycerol to PG. It requires a divalent metal cation cofactor.

Proteins
Glycerol-3-phosphate dehydrogenase [NAD(+)], cytoplasmic (GPD1, P21695); 1-Acyl-sn-glycerol-3-phosphate acyltransferase epsilon (AGPAT5, Q9NUQ2); Phosphatidate cytidylyltransferase 2 (CDS2, O95674); CDP-diacylglycerol--glycerol-3-phosphate 3-phosphatidyltransferase, mitochondrial (PGS1, Q32NB8); Phosphatidylglycerophosphatase and protein-tyrosine phosphatase 1 (PTPMT1, Q8WUK0); Cardiolipin synthase (CRLS1, Q9UJA2); Glycerol-3-phosphate acyltransferase

Genes in the diagram
GPAM

Metabolites
Coenzyme A; Cytidine monophosphate; Cytidine triphosphate; Dihydroxyacetone phosphate; Glycerol 3-phosphate; Hydrogen Ion; LysoPA(14:0/0:0); NAD; NADH; Osbondoyl-CoA; PA(14:0/22:5(4Z,7Z,10Z,13Z,16Z)); PG(16:0/16:0); Phosphate; Pyrophosphate; Tetradecanoyl-CoA ; Water

Reactions among these elements
1. Dihydroxyacetone phosphate + NADH => Glycerol 3-phosphate + NAD; catalysed by Glycerol-3-phosphate dehydrogenase [NAD(+)], cytoplasmic (GPD1)
2. Tetradecanoyl-CoA  + Glycerol 3-phosphate => Coenzyme A + LysoPA(14:0/0:0); catalysed by Glycerol-3-phosphate acyltransferase (GPAM), glycerol-3-phosphate acyltransferase
3. LysoPA(14:0/0:0) + Osbondoyl-CoA => Coenzyme A + PA(14:0/22:5(4Z,7Z,10Z,13Z,16Z)); catalysed by 1-Acyl-sn-glycerol-3-phosphate acyltransferase epsilon

References
PMID 16678169, PMID 21173190, PMID 22409430, PMID 16460752, PMID 24549054, PMID 7772607, PMID 14702039, PMID 17974005